One subsystem of 253.52 (emmamglass/ProbioticsAndWomensHealth), a genome-scale metabolic model of Chryseobacterium indologenes: 13 reactions and 24 genes.
The model file names no subsystems; reactions are grouped by the subsystem or pathway that their identifiers have in BiGG, VMH, KEGG or MetaCyc, so a group may be only a fragment of its pathway.
Identifiers like cio:CEQ15_14860 are KEGG genes, often of other species, which seem to stand in for this genome's matching genes.

reaction | equation | compartment | EC | gene rule | PMID
Succinate Thiokinase | ATP + CoA + Succinate ⇌ ADP + Phosphate + Succinyl-CoA | cytosol | 6.2.1.5 | cio:CEQ15_14860 or cio:CEQ15_13355 | -
2-oxoacid dehydrogenase family protein | Succinyl-CoA + Dihydrolipoamide-E ⇌ S-Succinyldihydrolipoamide-E + CoA | cytosol | 2.3.1.61 | cio:CEQ15_07725 or cio:CEQ15_07820 | -
2-oxoglutarate dehydrogenase E1 component, putative / oxoglutarate decarboxylase, putative / alpha-ketoglutaric dehydrogenase, putative | 3-Carboxy-1-hydroxypropyl-ThPP + Enzyme N6-(lipoyl)lysine ⇌ TPP + S-Succinyldihydrolipoamide-E | cytosol | 1.2.4.2 | cio:CEQ15_07825 | -
2-Oxoglutarate Dehydrogenase E1 Component, Putative / Oxoglutarate Decarboxylase, Putative / Alpha-Ketoglutaric Dehydrogenase, Putative | 2-Oxoglutarate + TPP + H+ → 3-Carboxy-1-hydroxypropyl-ThPP + CO2 | cytosol | 1.2.4.2 | cio:CEQ15_07825 | -
Complex_II | Succinate + Q ⇌ Fumarate + QH2 | cytosol | 1.3.5.1 | cio:CEQ15_15775 or caba:SBC2_75270 or cio:CEQ15_13055 or cio:CEQ15_13045 or ddr:Deide_12460 or cio:CEQ15_15785 or cio:CEQ15_13050 or cio:CEQ15_15780 or lpd:AYR62_15150 or blr:BRLA_c045290 | -
Fumarate Hydratase | L-Malate ⇌ H2O + Fumarate | cytosol | 4.2.1.2 | cio:CEQ15_17235 or cio:CEQ15_17230 | -
Pyruvic Carboxylase | ATP + Pyruvate + H2CO3 → ADP + Phosphate + Oxaloacetate + H+ | cytosol | 6.4.1.1 | ddn:DND132_0415 | -
Citrate Synthase | H2O + Acetyl-CoA + Oxaloacetate → CoA + H+ + Citrate | cytosol | 2.3.3.1, 2.3.3.16, 2.3.3.3 | hau:Haur_2031 or cio:CEQ15_20580 | -
Aconitate Hydratase | Citrate ⇌ H2O + cis-Aconitate | cytosol | 4.2.1.3, 4.2.1.4 | cio:CEQ15_16890 or cio:CEQ15_16885 | -
Aconitate Hydratase, Cytoplasmic, Putative / Citrate Hydro-Lyase/Aconitase, Putative | cis-Aconitate + H2O ⇌ Isocitrate | cytosol | 4.2.1.3 | cio:CEQ15_16890 or cio:CEQ15_16885 | -
Isocitrate:Nadp+ Oxidoreductase | NADP + Isocitrate ⇌ NADPH + H+ + Oxalosuccinate | cytosol | 1.1.1.42 | cio:CEQ15_09700 | -
IDH (ambiguous) | Oxalosuccinate + H+ → CO2 + 2-Oxoglutarate | cytosol | 1.1.1.42, 4.1.1.- | cio:CEQ15_09700 | -
Malate Dehydrogenase (Nad) | NAD + L-Malate ⇌ NADH + Oxaloacetate + H+ | cytosol | 1.1.1.299, 1.1.1.37 | cio:CEQ15_13015 | -

Subsystem: Citrate cycle (TCA cycle)